Fatty Acid Metabolism in Thermus brockianus
Subsystem of KBase model GCF_001880325.1, a genome-scale metabolic model of Thermus brockianus. It holds 3 reactions.
The model file names no subsystems; reactions are grouped by the subsystem or pathway that their identifiers have in BiGG, VMH, KEGG or MetaCyc, so a group may be only a fragment of its pathway.

1. stearoyl-CoA desaturase (n-C18:0CoA -> n-C18:1CoA)
   2 H2O + NADP + Octadecenoyl-CoA -> NADPH + O2 + 2 H+ + strcoa  (cytosol)

2. Fatty acid oxidation (n-C16:1)
   7 NADH + PPi + AMP + 8 Acetyl-CoA + 2 H+ + 6 FADH2 -> 7 H2O + ATP + 7 NAD + 8 CoA + 6 FAD + hexadecenoate  (cytosol)

3. fatty acid synthase (n-C16:1)
   3 H2O + 3 NADP + CoA + CO2 + hexadecenoate -> 3 NADPH + O2 + 4 H+ + Malonyl-CoA + Myristic acid  (cytosol)